One carbon pool by folate - Enterobacter hormaechei subsp. steigerwaltii
KEGG pathway ecly00670
Organism: Enterobacter hormaechei subsp. steigerwaltii (Prokaryotes > Bacteria > Enterobacteria > Enterobacter)
Projected from a reference pathway through KEGG orthologs, so not all of it need apply to this organism.
Class: Metabolism > Metabolism of cofactors and vitamins

Betaine biosynthesis, choline => betaine (module M00555, complete in this genome)
(1) Choline => Betaine aldehyde. Choline + Acceptor <=> Betaine aldehyde + Reduced acceptor (R01025, EC 1.1.99.1). Catalysed by choline dehydrogenase: LI62_06480.
(2) Betaine aldehyde => Betaine. Betaine aldehyde + NAD+ + H2O <=> Betaine + NADH + 2 H+ (R02565, EC 1.2.1.8). Catalysed by betaine-aldehyde dehydrogenase: LI62_06485. Alternatively: Betaine aldehyde + NADP+ + H2O <=> Betaine + NADPH + 2 H+ (R02566, EC 1.2.1.8). Catalysed by betaine-aldehyde dehydrogenase: LI62_06485.

Cysteine biosynthesis, homocysteine + serine => cysteine (module M00338, complete in this genome)
(1) L-Serine + L-Homocysteine => L-Cystathionine. L-Serine + L-Homocysteine <=> L-Cystathionine + H2O (R01290, EC 4.2.1.22). Catalysed by cystathionine beta-synthase: LI62_10175.
(2) L-Cystathionine => L-Cysteine. L-Cystathionine + H2O <=> L-Cysteine + Ammonia + 2-Oxobutanoate (R01001, EC 4.4.1.1). Catalysed by cystathionine gamma-lyase: LI62_10170.

C1-unit interconversion, prokaryotes (module M00140, partly present)
(1) Tetrahydrofolate <=> 5,10-Methylenetetrahydrofolate. 5,10-Methylenetetrahydrofolate + Glycine + H2O <=> Tetrahydrofolate + L-Serine (R00945, EC 2.1.2.1). Catalysed by glycine hydroxymethyltransferase: LI62_18105.
(2) 5,10-Methylenetetrahydrofolate <=> 5,10-Methenyltetrahydrofolate. 5,10-Methylenetetrahydrofolate + NADP+ <=> 5,10-Methenyltetrahydrofolate + NADPH (R01220, EC 1.5.1.5). Catalysed by methylenetetrahydrofolate dehydrogenase (NADP+) / methenyltetrahydrofolate cyclohydrolase: LI62_05830.
(3) 5,10-Methenyltetrahydrofolate <=> 10-Formyltetrahydrofolate. 5,10-Methenyltetrahydrofolate + H2O <=> 10-Formyltetrahydrofolate + H+ (R01655, EC 3.5.4.9). Catalysed by methylenetetrahydrofolate dehydrogenase (NADP+) / methenyltetrahydrofolate cyclohydrolase: LI62_05830.
(4) 10-Formyltetrahydrofolate <=> Tetrahydrofolate. Reaction R00943. No gene is listed for this step.

Further reactions
  L-Methionine => S-Adenosyl-L-methionine. Orthophosphate + Diphosphate + S-Adenosyl-L-methionine <=> ATP + L-Methionine + H2O (R00177, EC 2.5.1.6). Catalysed by S-adenosylmethionine synthetase: LI62_20180.
  5-Methyltetrahydrofolate <=> Tetrahydrofolate. 5-Methyltetrahydrofolate + L-Homocysteine <=> Tetrahydrofolate + L-Methionine (R00946, EC 2.1.1.13). Catalysed by 5-methyltetrahydrofolate--homocysteine methyltransferase: metH (LI62_01820).
  Tetrahydrofolate <=> 5,10-Methylenetetrahydrofolate. [Protein]-S8-aminomethyldihydrolipoyllysine + Tetrahydrofolate <=> Dihydrolipoylprotein + 5,10-Methylenetetrahydrofolate + Ammonia (R04125, EC 2.1.2.10). Catalysed by glycine cleavage system T protein (aminomethyltransferase): gcvT (LI62_19995).
  5,10-Methylenetetrahydrofolate <=> Dihydrofolate. dUMP + 5,10-Methylenetetrahydrofolate <=> Dihydrofolate + dTMP (R02101, EC 2.1.1.45). Catalysed by thymidylate synthase: LI62_19600.
  Dihydrofolate <=> Tetrahydrofolate. Tetrahydrofolate + NAD+ <=> Dihydrofolate + NADH + H+ (R00936, EC 1.5.1.3). Catalysed by dihydrofolate reductase: folA (LI62_03975); dihydromonapterin reductase / dihydrofolate reductase: LI62_10560; dihydrofolate reductase (trimethoprim resistance protein): LI62_012820.
  Dihydrofolate <=> Tetrahydrofolate. Tetrahydrofolate + NADP+ <=> Dihydrofolate + NADPH + H+ (R00939, EC 1.5.1.3). Catalysed by dihydrofolate reductase: folA; dihydromonapterin reductase / dihydrofolate reductase: LI62_10560; dihydrofolate reductase (trimethoprim resistance protein): LI62_012820.
  5,10-Methylenetetrahydrofolate => 5-Methyltetrahydrofolate. 5-Methyltetrahydrofolate + NAD+ <=> 5,10-Methylenetetrahydrofolate + NADH + H+ (R07168, EC 1.5.1.54). Catalysed by methylenetetrahydrofolate reductase (NADH): metF (LI62_24215).
  5,10-Methenyltetrahydrofolate => Folinic acid. Folinic acid <=> 5,10-Methenyltetrahydrofolate + H2O (R02300, EC 2.1.2.10). Catalysed by glycine cleavage system T protein (aminomethyltransferase): gcvT.
  Folinic acid => 5,10-Methenyltetrahydrofolate. ATP + Folinic acid + H+ <=> ADP + Orthophosphate + 5,10-Methenyltetrahydrofolate (R02301, EC 6.3.3.2). Catalysed by 5-formyltetrahydrofolate cyclo-ligase: LI62_20025.
  5,10-Methenyltetrahydrofolate => Tetrahydrofolate. 5'-Phosphoribosylglycinamide + 5,10-Methenyltetrahydrofolate + H2O <=> 5'-Phosphoribosyl-N-formylglycinamide + Tetrahydrofolate (R04326, EC 2.1.2.2). Catalysed by phosphoribosylglycinamide formyltransferase 1: purN (LI62_17570).
  10-Formyltetrahydrofolate => Tetrahydrofolate. 10-Formyltetrahydrofolate + H2O <=> Formate + Tetrahydrofolate (R00944, EC 3.5.1.10). Catalysed by formyltetrahydrofolate deformylase: LI62_14245.
  10-Formyltetrahydrofolate <=> Tetrahydrofolate. 10-Formyltetrahydrofolate + 5'-Phosphoribosylglycinamide <=> Tetrahydrofolate + 5'-Phosphoribosyl-N-formylglycinamide (R04325, EC 2.1.2.2). Catalysed by phosphoribosylglycinamide formyltransferase 1: purN.
  10-Formyltetrahydrofolate <=> Tetrahydrofolate. 10-Formyltetrahydrofolate + 1-(5'-Phosphoribosyl)-5-amino-4-imidazolecarboxamide <=> Tetrahydrofolate + 1-(5'-Phosphoribosyl)-5-formamido-4-imidazolecarboxamide (R04560, EC 2.1.2.3). Catalysed by phosphoribosylaminoimidazolecarboxamide formyltransferase / IMP cyclohydrolase: purH (LI62_01775).
  L-Homocysteine => L-Methionine. S-Methyl-L-methionine + L-Homocysteine <=> 2 L-Methionine (R11063, EC 2.1.1.10). Catalysed by homocysteine S-methyltransferase: LI62_05005.
  Folate => Tetrahydrofolate. Tetrahydrofolate + 2 NAD+ <=> Folate + 2 NADH + 2 H+ (R00937, EC 1.5.1.3). Catalysed by dihydrofolate reductase: folA; dihydrofolate reductase (trimethoprim resistance protein): LI62_012820.
  Folate => Tetrahydrofolate. Tetrahydrofolate + 2 NADP+ <=> Folate + 2 NADPH + 2 H+ (R00940, EC 1.5.1.3). Catalysed by dihydrofolate reductase: folA; dihydrofolate reductase (trimethoprim resistance protein): LI62_012820.
  Folate <=> Dihydrofolate. Dihydrofolate + NAD+ <=> Folate + NADH + H+ (R02235, EC 1.5.1.3). Catalysed by dihydrofolate reductase: folA; dihydrofolate reductase (trimethoprim resistance protein): LI62_012820.
  Folate <=> Dihydrofolate. Dihydrofolate + NADP+ <=> Folate + NADPH + H+ (R02236, EC 1.5.1.3). Catalysed by dihydrofolate reductase: folA; dihydrofolate reductase (trimethoprim resistance protein): LI62_012820.

Other genes on the map
  LI62_19985: glycine dehydrogenase [K00281; EC 1.4.4.2]
  LI62_04310: dihydrolipoamide dehydrogenase [K00382; EC 1.8.1.4]
  LI62_19990: glycine cleavage system H protein [K02437]

Modules complete in this genome
  Tetrahydrofolate biosynthesis, GTP => THF (M00126)
  Cysteine biosynthesis, homocysteine + serine => cysteine (M00338)
  Betaine biosynthesis, choline => betaine (M00555)
  Glycine cleavage system (M00621)
